# Cardiolipin Biosynthesis CL(a-13:0/a-17:0/i-16:0/i-24:0)[rac] (SMP0418892)

Organism: Mus musculus
Category: Metabolite Pathway / Metabolic

## Summary
Cardiolipin (CL) is an important component of the inner mitochondrial membrane where it constitutes about 20% of the total lipid composition. It is essential for the optimal function of numerous enzymes that are involved in mitochondrial energy metabolism (Wikipedia). Cardiolipin biosynthesis occurs mainly in the mitochondria, but there also exists an alternative synthesis route for CDP-diacylglycerol that takes place in the endoplasmic reticulum. This second route may supplement this pathway. All membrane-localized enzymes are coloured dark green in the image. First, dihydroxyacetone phosphate (or glycerone phosphate) from glycolysis is used by the cytosolic enzyme glycerol-3-phosphate dehydrogenase [NAD(+)] to synthesize sn-glycerol 3-phosphate. Second, the mitochondrial outer membrane enzyme glycerol-3-phosphate acyltransferase esterifies an acyl-group to the sn-1 position of sn-glycerol 3-phosphate to form 1-acyl-sn-glycerol 3-phosphate (lysophosphatidic acid or LPA). Third, the enzyme 1-acyl-sn-glycerol-3-phosphate acyltransferase converts LPA into phosphatidic acid (PA or 1,2-diacyl-sn-glycerol 3-phosphate) by esterifying an acyl-group to the sn-2 position of the glycerol backbone. PA is then transferred to the inner mitochondrial membrane to continue cardiolipin synthesis. Fourth, magnesium-dependent phosphatidate cytidylyltransferase catalyzes the conversion of PA into CDP-diacylglycerol. Fifth, CDP-diacylglycerol--glycerol-3-phosphate 3-phosphatidyltransferase synthesizes phosphatidylglycerophosphate (PGP). Sixth, phosphatidylglycerophosphatase and protein-tyrosine phosphatase dephosphorylates PGP to form phosphatidylglycerol (PG). Last, cardiolipin synthase catalyzes the synthesis of cardiolipin by transferring a phosphatidyl group from a second CDP-diacylglycerol to PG. It requires a divalent metal cation cofactor.

## Reactions among these elements
1. Dihydroxyacetone phosphate + NADH => Glycerol 3-phosphate + NAD; catalyst: Glycerol-3-phosphate dehydrogenase [NAD(+)], cytoplasmic (Gpd1)
2. Anteisotridecanoyl-CoA + Glycerol 3-phosphate => Coenzyme A + LysoPA(a-13:0/0:0); catalyst: Glycerol-3-phosphate acyltransferase
3. LysoPA(a-13:0/0:0) + Anteisoheptadecanoyl-CoA => PA(a-13:0/a-17:0) + Coenzyme A; catalyst: 1-Acyl-sn-glycerol-3-phosphate acyltransferase epsilon
4. Cytidine triphosphate + PA(a-13:0/a-17:0) => Pyrophosphate + CDP-DG(a-13:0/a-17:0); catalyst: Phosphatidate cytidylyltransferase 2
5. CDP-DG(a-13:0/a-17:0) + Glycerol 3-phosphate => PGP(a-13:0/a-17:0) + Cytidine monophosphate; catalyst: CDP-diacylglycerol--glycerol-3-phosphate 3-phosphatidyltransferase, mitochondrial

## Proteins
Glycerol-3-phosphate dehydrogenase [NAD(+)], cytoplasmic (Gpd1, P13707); Glycerol-3-phosphate dehydrogenase [NAD(+)], cytoplasmic (Gpd1, Q5DTS5); 1-Acyl-sn-glycerol-3-phosphate acyltransferase epsilon (Agpat5, Q9D1E8); 1-acyl-sn-glycerol-3-phosphate acyltransferase epsilon (Agpat5, Q8CGN6); Phosphatidate cytidylyltransferase 2 (Cds2, Q99L43); Phosphatidate cytidylyltransferase 2 (Cds2, Q6NSU1); CDP-diacylglycerol--glycerol-3-phosphate 3-phosphatidyltransferase, mitochondrial (Pgs1, Q8BHF7); CDP-diacylglycerol--glycerol-3-phosphate 3-phosphatidyltransferase, mitochondrial (Pgs1, Q8R4R7); Phosphatidylglycerophosphatase and protein-tyrosine phosphatase 1 (Ptpmt1, Q66GT5); Phosphatidylglycerophosphatase and protein-tyrosine phosphatase 1 (Ptpmt1, Q9D622); Glycerol-3-phosphate acyltransferase; Cardiolipin synthase

## Genes in the diagram
Gpam, Crls1

## Metabolites
Anteisoheptadecanoyl-CoA; Anteisotridecanoyl-CoA; CDP-DG(a-13:0/a-17:0); CDP-DG(i-16:0/i-24:0); Coenzyme A; Cytidine monophosphate; Cytidine triphosphate; Dihydroxyacetone phosphate; Glycerol 3-phosphate; Hydrogen Ion; LysoPA(a-13:0/0:0); NAD; NADH; PA(a-13:0/a-17:0); PG(16:0/16:0); PGP(a-13:0/a-17:0); Phosphate; Pyrophosphate; Water

## References
PMID 3027100, PMID 3755721, PMID 3015943, PMID 1721057, PMID 16682971, PMID 16141072